29394.120 (emmamglass/ProbioticsAndWomensHealth): Glyoxylate and dicarboxylate metabolism
Organism: Dolosigranulum pigrum
6 reactions and 12 genes.
The model file names no subsystems; reactions are grouped by the subsystem or pathway that their identifiers have in BiGG, VMH, KEGG or MetaCyc, so a group may be only a fragment of its pathway.
Identifiers like dpm:FNV33_04375 are KEGG genes, often of other species, which seem to stand in for this genome's matching genes.

1. Aminomethyltransferase (rxn19763_c), EC 1.4.4.2, 1.8.1.4, 2.1.2.10
   Glycine + NAD + Tetrahydrofolate <=> 5-10-Methylenetetrahydrofolate + NADH + CO2 + NH3  (cytosol)
   Genes: dpm:FNV33_04375 or dpm:FNV33_07450 or dpm:FNV33_04385 or dpm:FNV33_04380 or dpm:FNV33_01340 or dpm:FNV33_04370 or dpm:FNV33_06515

2. Nad+ Oxidoreductase (rxn33328_c), EC 1.17.1.9, 1.2.1.2
   NAD + Formate => NADH + CO2  (cytosol)
   Genes: tos:Theos_1375

3. CAT (rxn31381_c), EC 1.11.1.21, 1.11.1.6
   2 H2O2 => 2 H2O + O2  (cytosol)
   Genes: rsa:RSal33209_0845

4. 1,2-Ethanediol:Nad+ Oxidoreductase (rxn01305_c), EC 1.1.1.77
   1,2-Ethanediol + NAD <=> NADH + H+ + Glycolaldehyde  (cytosol)
   Genes: lte:JMUB4039_0597

5. Glycolaldehyde Dehydrogenase (rxn31785_c), EC 1.2.1.21
   Glycolaldehyde + H2O + NAD => Glycolate + NADH + 2 H+  (cytosol)
   Genes: bag:Bcoa_0394

6. Glyoxylate Reductase (Nadp+) (rxn32871_c), EC 1.1.1.26, 1.1.1.79
   NADP + Glycolate <=> Glyoxalate + NADPH + H+  (cytosol)
   Genes: are:AL755_14445